One subsystem of 1019.4 (emmamglass/ProbioticsAndWomensHealth), a genome-scale metabolic model of Capnocytophaga sputigena: 4 reactions and 3 genes.
The model file names no subsystems; reactions are grouped by the subsystem or pathway that their identifiers have in BiGG, VMH, KEGG or MetaCyc, so a group may be only a fragment of its pathway.
Identifiers like afc:AFAEC_1853 are KEGG genes, often of other species, which seem to stand in for this genome's matching genes.

1. Toluene,NADPH:oxogen oxidoreductase (2-hydroxylating), EC 1.14.13.7
   Toluol + NADPH + O2 + H+ -> o-Cresol + H2O + NADP  (cytosol)
   Genes: afc:AFAEC_1853

2. o-Cresol,NADPH:oxogen oxidoreductase (2-hydroxylating), EC 1.14.13.7
   NADPH + O2 + H+ + o-Cresol -> 3-Methylcatechol + H2O + NADP  (cytosol)
   Genes: afc:AFAEC_1853

3. Dienelactone Hydrolase, EC 3.1.1.45
   2-Chloro-5-methyl-cis-dienelactone + H2O <-> 2-Chloro-5-methylmaleylacetate + H+  (cytosol)
   Genes: lgl:AO203_08880 or thc:TCCBUS3UF1_17280

4. Dienelactone Hydrolase, EC 3.1.1.45
   3-Chloro-2-methylmaleylacetate + H+ -> 3-Chloro-2-methyldienelactone + H2O  (cytosol)
   Genes: lgl:AO203_08880 or thc:TCCBUS3UF1_17280

Subsystem: Toluene degradation